Pathway: Pentose and glucuronate interconversions - Neorhizobium galegae bv. orientalis HAMBI 540
KEGG pathway ngg00040
Organism: Neorhizobium galegae bv. orientalis HAMBI 540 (Prokaryotes > Bacteria > Alphaproteobacteria > Neorhizobium)
Derived from the reference map by orthology, which does not show that the pathway is active here.
Class: Metabolism > Carbohydrate metabolism

Reactions
- UDP-glucose <=> UDP-glucuronate. UDP-glucose + H2O + 2 NAD+ <=> UDP-glucuronate + 2 NADH + 2 H+ (R00286, EC 1.1.1.22). Catalysed by UDPglucose 6-dehydrogenase: rkpK (RG540_CH12830).
- Xylitol <=> D-Xylulose. Xylitol + NAD+ <=> D-Xylulose + NADH + H+ (R01896, EC 1.1.1.9). Catalysed by D-xylulose reductase: RG540_CH41810.
- D-Xylulose <=> D-Xylulose 5-phosphate. ATP + D-Xylulose <=> ADP + D-Xylulose 5-phosphate (R01639, EC 2.7.1.17). Catalysed by xylulokinase: RG540_CH32020.
- D-Glucose 1-phosphate => UDP-glucose. UTP + D-Glucose 1-phosphate <=> Diphosphate + UDP-glucose (R00289, EC 2.7.7.9). Catalysed by UTP--glucose-1-phosphate uridylyltransferase: RG540_CH30810, exoN (RG540_CH34280).
- D-Fructuronate <=> D-Mannonate. D-Mannonate + NAD+ <=> D-Fructuronate + NADH + H+ (R02454, EC 1.1.1.57). Catalysed by fructuronate reductase: yeiQ (RG540_PA05000).
- D-Mannonate <=> 2-Dehydro-3-deoxy-D-gluconate. D-Mannonate <=> 2-Dehydro-3-deoxy-D-gluconate + H2O (R05606, EC 4.2.1.8). Catalysed by mannonate dehydratase: RG540_PA04150, RG540_CH05420, RG540_PA16030.
- L-Xylulose <=> L-Lyxose (R01906, EC 5.3.1.-). Catalysed by L-rhamnose isomerase / sugar isomerase: RG540_CH35020.
- D-Xylose => D-Xylonolactone. D-Xylose + NAD+ <=> D-Xylonolactone + NADH + H+ (R01429, EC 1.1.1.175). Catalysed by D-xylose 1-dehydrogenase: RG540_CH23530.
- D-Xylonate <=> 2-Dehydro-3-deoxy-D-xylonate. D-Xylonate <=> 2-Dehydro-3-deoxy-D-xylonate + H2O (R02429, EC 4.2.1.82). Catalysed by xylonate dehydratase: RG540_CH22930.
- 2,5-Dioxopentanoate => 2-Oxoglutarate. 2,5-Dioxopentanoate + NAD+ + H2O <=> 2-Oxoglutarate + NADH + H+ (R11768, EC 1.2.1.-). Catalysed by alpha-ketoglutaric semialdehyde dehydrogenase: RG540_CH23380.
- D-Xylose <=> D-Xylulose (R01432, EC 5.3.1.5). Catalysed by xylose isomerase: RG540_PA02710, RG540_CH32010.
- 5-Dehydro-4-deoxy-D-glucuronate <=> (4S)-4,6-Dihydroxy-2,5-dioxohexanoate (R04383, EC 5.3.1.17). Catalysed by 4-deoxy-L-threo-5-hexosulose-uronate ketol-isomerase: RG540_PA03260, RG540_CH04130.
- 2-Dehydro-3-deoxy-D-gluconate <=> (4S)-4,6-Dihydroxy-2,5-dioxohexanoate. 2-Dehydro-3-deoxy-D-gluconate + NAD+ <=> (4S)-4,6-Dihydroxy-2,5-dioxohexanoate + NADH + H+ (R01542, EC 1.1.1.127). Catalysed by 2-dehydro-3-deoxy-D-gluconate 5-dehydrogenase: RG540_CH42660.
- D-Ribulose 5-phosphate <=> D-Xylulose 5-phosphate (R01529, EC 5.1.3.1). Catalysed by ribulose-phosphate 3-epimerase: RG540_CH17460.
- D-Ribulose <=> D-Ribulose 5-phosphate. ATP + D-Ribulose <=> ADP + D-Ribulose 5-phosphate (R01526, EC 2.7.1.47). Catalysed by D-ribulokinase: RG540_PA03590, RG540_CH32340.
- Ribitol <=> D-Ribulose. Ribitol + NAD+ <=> D-Ribulose + NADH + H+ (R01895, EC 1.1.1.56). Catalysed by ribitol 2-dehydrogenase: RG540_PA03600.
